Oxidative Phosphorylation in Desulfovibrio sp.
Subsystem of Desulfovibrio sp. 3_1_syn3 (cgj-tang/MAMBO_MCMC_run), a genome-scale metabolic model of Desulfovibrio sp.. It holds 19 reactions and 24 genes.
The model file names no subsystems; reactions are grouped by the subsystem or pathway that their identifiers have in BiGG, VMH, KEGG or MetaCyc, so a group may be only a fragment of its pathway.

1. calcium transport via ABC system, EC 3.6.3, 3.6.3.8
   ATP [cytosol] + calcium(2+) [extracellular] + H2O [cytosol] => ADP [cytosol] + calcium(2+) [cytosol] + H+ [cytosol] + phosphate [cytosol]

2. cytochrome oxidase bd (ubiquinol-8: 2 protons), EC 1.10.3.14
   2 H+ [cytosol] + 0.5 O2 [cytosol] + Ubiquinol-8 [cytosol] => H2O [cytosol] + 2 H+ [extracellular] + Ubiquinone-8 [cytosol]
   Genes: 0000000.0.peg.249 and 0000000.0.peg.250

3. formate dehydrogenase (quinone-8: 2 protons), EC 1.1.5.6
   Formate [cytosol] + 3 H+ [cytosol] + Ubiquinone-8 [cytosol] => CO2 [cytosol] + 2 H+ [extracellular] + Ubiquinol-8 [cytosol]
   Genes: 0000000.0.peg.1843 or 0000000.0.peg.2882

4. glycerol-3-phosphate dehydrogenase (ubiquinone-8), EC 1.1.99.5
   Glycerol 3-phosphate + Ubiquinone-8 => Dihydroxyacetone phosphate + Ubiquinol-8  (cytosol)
   Genes: 0000000.0.peg.1602

5. hydrogenase (ubiquinone-8: 2 protons), EC 1.12.99.6
   Hydrogen [cytosol] + 2 H+ [cytosol] + Ubiquinone-8 [cytosol] => 2 H+ [extracellular] + Ubiquinol-8 [cytosol]
   Genes: 0000000.0.peg.1783 and 0000000.0.peg.1784 and 0000000.0.peg.1785 and 0000000.0.peg.249 and 0000000.0.peg.415 and 0000000.0.peg.527

6. L-Lactate dehydrogenase (ubiquinone), EC 1.1.2.3
   (S)-lactate + Ubiquinone-8 => pyruvate + Ubiquinol-8  (cytosol)
   Genes: 0000000.0.peg.2159

7. NADH dehydrogenase (ubiquinone-8 ), EC 1.6.5.3
   H+ + NADH + Ubiquinone-8 => NAD+ + Ubiquinol-8  (cytosol)
   Genes: 0000000.0.peg.264

8. Nitrate reductase (Ubiquinol-8), EC 1.7.99.4
   2 H+ [cytosol] + Nitrate [cytosol] + Ubiquinol-8 [cytosol] => H2O [cytosol] + 2 H+ [extracellular] + Nitrite [cytosol] + Ubiquinone-8 [cytosol]
   Genes: (0000000.0.peg.1106 and 0000000.0.peg.1107 and 0000000.0.peg.1108 and 0000000.0.peg.1109) or (0000000.0.peg.1530 and 0000000.0.peg.1532)

9. NAD(P) transhydrogenase, EC 1.6.1.1
   2 H+ [extracellular] + NADH [cytosol] + NADP+ [cytosol] => 2 H+ [cytosol] + NAD+ [cytosol] + NADPH [cytosol]
   Genes: 0000000.0.peg.2491 and 0000000.0.peg.2493 and 0000000.0.peg.2494

10. fumarate reductase, EC 1.3.99.1
   Fumarate + Ubiquinol-8 => Ubiquinone-8 + Succinate  (cytosol)

11. succinate dehydrogenase (irreversible), EC 1.3.5.2
   Ubiquinone-8 + Succinate => Fumarate + Ubiquinol-8  (cytosol)
   Genes: 0000000.0.peg.323 and 0000000.0.peg.324

12. glycerol-3-phosphate dehydrogenase (menaquinone-8), EC 1.1.99.5
   Glycerol 3-phosphate + Menaquinone 8 => Dihydroxyacetone phosphate + Menaquinol 8  (cytosol)
   Genes: 0000000.0.peg.1602

13. Nitrate reductase (Menaquinol-8), EC 1.7.99.4
   2 H+ [cytosol] + Menaquinol 8 [cytosol] + Nitrate [cytosol] => H2O [cytosol] + 2 H+ [extracellular] + Menaquinone 8 [cytosol] + Nitrite [cytosol]
   Genes: (0000000.0.peg.1106 and 0000000.0.peg.1107 and 0000000.0.peg.1108 and 0000000.0.peg.1109) or 0000000.0.peg.1532

14. L-Lactate dehydrogenase (menaquinone), EC 1.1.2.3
   (S)-lactate + Menaquinone 8 => Menaquinol 8 + pyruvate  (cytosol)
   Genes: 0000000.0.peg.2159

15. NADH dehydrogenase (menaquinone-8 & 0 protons), EC 1.6.5.3
   H+ + Menaquinone 8 + NADH => Menaquinol 8 + NAD+  (cytosol)
   Genes: 0000000.0.peg.264

16. glycerol-3-phosphate dehydrogenase (demethylmenaquinone-8), EC 1.1.99.5
   2-Demethylmenaquinone 8 + Glycerol 3-phosphate => 2-Demethylmenaquinol 8 + Dihydroxyacetone phosphate  (cytosol)
   Genes: 0000000.0.peg.1602

17. Trimethylamine N-oxide reductase demethylmenaquinol 8 (extracellular), EC 1.6.6.9
   2-Demethylmenaquinol 8 [cytosol] + H+ [extracellular] + Trimethylamine N-oxide [extracellular] <=> 2-Demethylmenaquinone 8 [cytosol] + H2O [extracellular] + trimethylamine [extracellular]
   Genes: 0000000.0.peg.1534

18. Hydrogenase (Demethylmenaquinone-8: 2 protons), EC 1.12.99.6
   2-Demethylmenaquinone 8 + Hydrogen => 2-Demethylmenaquinol 8  (cytosol)
   Genes: 0000000.0.peg.1783 and 0000000.0.peg.1784

19. NADH dehydrogenase (demethylmenaquinone-8 & 0 protons), EC 1.6.5.3
   2-Demethylmenaquinone 8 + H+ + NADH => 2-Demethylmenaquinol 8 + NAD+  (cytosol)
   Genes: 0000000.0.peg.264